One subsystem of AGORA2 Pseudomonas putida S16, a genome-scale metabolic model of Pseudomonas putida S16, version 2.01: 8 reactions and 9 genes.
Reactions are grouped by the subsystem they have in other AGORA2 strains.

reaction | equation | compartment | EC | gene rule | PMID
N-Acetylglucosamine 2-Epimerase | N-acetyl-D-glucosamine <-> N-acetyl-D-mannosamine | cytoplasm | 5.1.3.8 | PPS_RS05325 | -
UDP-N-acetyl-D-glucosamine 2-epimerase (Hydrolysis) | H2O + UDP-N-acetyl-alpha-D-glucosamine(2-) <-> N-acetyl-D-mannosamine + H+ + UDP | cytoplasm | 3.2.1.183, 5.1.3.14, 5.1.3.7 | PPS_RS07475 | -
Glutamine-Fructose-6-Phosphate Transaminase | D-Fructose 6-phosphate + L-glutamine -> D-Glucosamine 6-phosphate + L-glutamate | cytoplasm | 2.6.1.16 | 1042876.5.5362.peg | -
UDP-N-Acetylglucosamine Diphosphorylase | N-Acetyl-D-glucosamine 1-phosphate + H+ + UTP -> Diphosphate + UDP-N-acetyl-alpha-D-glucosamine(2-) | cytoplasm | 2.7.7.23 | 1042876.5.5364_5_4.peg | -
UDP-N-acetylglucosamine 2-epimerase | UDP-N-acetyl-alpha-D-glucosamine(2-) <-> UDP-N-acetyl-D-mannosamine | cytoplasm | 5.1.3.14 | PPS_RS07475 | -
UDP-N-Acetylglucosamine 4-Epimerase | UDP-N-acetyl-alpha-D-glucosamine(2-) <-> UDP-N-acetyl-D-galactosamine(2-) | cytoplasm | 5.1.3.7 | PPS_RS14435 or PPS_RS02565 or PPS_RS07425 | -
UDP-N-acetylglucosamine acyltransferase | (R)-3-Hydroxytetradecanoyl-[acyl-carrier protein] + UDP-N-acetyl-alpha-D-glucosamine(2-) <-> acyl carrier protein + UDP-3-O-(3-hydroxytetradecanoyl)-N-acetylglucosamine | cytoplasm | 2.3.1.129 | PPS_RS06115 | -
UDP-N-acetylglucosamine 1-carboxyvinyltransferase (EC 2.5.1.7) | Phosphoenolpyruvate + UDP-N-acetyl-alpha-D-glucosamine(2-) <-> phosphate + UDP-N-acetyl-3-O-(1-carboxyvinyl)-D-glucosamine | cytoplasm | 2.5.1.7 | PPS_RS05075 | -

Subsystem: Aminosugar metabolism